One subsystem of AGORA2 Solobacterium moorei F0204, a genome-scale metabolic model of Solobacterium moorei F0204, version 2.01: 8 reactions and 7 genes.

- L-alanine <=> D-alanine in the cytosol. Alanine Racemase (EC 5.1.1.1), encoded by 706433.3.1228.peg. Rhea 20252; KEGG R00401; MetaNetX MNXR95693.
- 2 D-alanine + ATP => ADP + D-Alanyl-D-alanine + H+ + phosphate in the cytosol. D-alanine--D-alanine ligase (EC 6.3.2.4), no gene assigned. MetaNetX MNXR614.
- N(omega)-(L-Arginino)succinate <=> L-arginine + Fumarate in the cytosol. Argininosuccinate Lyase (EC 4.3.2.1), encoded by 706433.3.904_25.peg. Rhea 24023; KEGG R01086; MetaNetX MNXR95948.
- N-acetyl-L-aspartate(2-) + H2O => Acetate + L-aspartate in the cytosol. N-Acetyl-L-Aspartate Amidohydrolase (EC 3.5.1.15), encoded by g.3055.peg.1353. MetaNetX MNXR101806.
- L-aspartate + ATP + L-glutamine + H2O => AMP + L-asparagine + L-glutamate + H+ + Diphosphate in the cytosol. Asparagine Synthase (Glutamine-Hydrolysing) (EC 6.3.5.4), encoded by 706433.3.598_11.peg. Rhea 12231; KEGG R00578; MetaNetX MNXR96059.
- 2-Oxoglutarate + L-aspartate <=> L-glutamate + Oxaloacetate in the cytosol. Aspartate Transaminase (EC 2.6.1.1), encoded by 706433.3.1347.peg. Rhea 21827; KEGG R00355; MetaNetX MNXR96079.
- L-aspartate + ATP + Ammonium => AMP + L-asparagine + H+ + Diphosphate in the cytosol. asparagine synthetase (EC 6.3.1.1), encoded by 706433.3.100.peg. MetaNetX MNXR81756.
- L-aspartate => Fumarate + Ammonium in the cytosol. L-aspartase (EC 4.3.1.1), encoded by 706433.3.peg.1889. Rhea 16604; KEGG R00490; MetaNetX MNXR96099.

Genes: 706433.3.1228.peg, 706433.3.904_25.peg, 706433.3.598_11.peg, 706433.3.100.peg, 706433.3.peg.1889, 706433.3.1347.peg, g.3055.peg.1353

Subsystem: Alanine and aspartate metabolism